azospira_genomic (mishakula-group/community_sampling): hypoglycin biosynthesis
Organism: an organism or community that the file does not name
11 reactions and 2 genes.
The model file names no subsystems; reactions are grouped by the subsystem or pathway that their identifiers have in BiGG, VMH, KEGG or MetaCyc, so a group may be only a fragment of its pathway.

1. L-serine ammonia-lyase, EC 4.3.1.19, 4.2.1.16
   L-Serine0 [oryzae_c] + 0.01 oryzae_SERD_L_oryzae_c upper bound [fraction_reaction] => Pyruvate0 [oryzae_c] + NH30 [oryzae_c]

2. L-threonine ammonia-lyase (2-oxobutanoate-forming), EC 4.3.1.19, 4.2.1.16
   L-Threonine0 [oryzae_c] + 0.01 oryzae_TAL_oryzae_c upper bound [fraction_reaction] => NH30 [oryzae_c] + 2-Oxobutyrate0 [oryzae_c]
   Genes: oryzae_NC_016616_1_723757_722249

3. glutathione:L-amino-acid 5-glutamyltransferase, EC 2.3.2.2
   GSH0 [oryzae_c] + L-Amino acid0 [oryzae_c] + 0.01 oryzae_rxn05952_oryzae_c0_oryzae_c upper bound [fraction_reaction] <=> Cys-Gly0 [oryzae_c] + (5-L-Glutamyl)-L-amino acid0 [oryzae_c] + 0.01 oryzae_rxn05952_oryzae_c0_oryzae_c lower bound [fraction_reaction]
   Genes: oryzae_NC_016616_1_417940_419514

4. (5-L-glutamyl)-peptide:taurine 5-glutamyltransferase, EC 2.3.2.2
   H+0 [oryzae_c] + Taurine0 [oryzae_c] + (5-L-Glutamyl)-peptide0 [oryzae_c] + 0.01 oryzae_rxn06025_oryzae_c0_oryzae_c upper bound [fraction_reaction] <=> 5-Glutamyl-taurine0 [oryzae_c] + Peptide0 [oryzae_c] + 0.01 oryzae_rxn06025_oryzae_c0_oryzae_c lower bound [fraction_reaction]
   Genes: oryzae_NC_016616_1_417940_419514

5. (5-L-glutamyl)-peptide:Se-Methylselenocysteine 5-glutamyltransferase, EC 2.3.2.2
   H+0 [oryzae_c] + (5-L-Glutamyl)-peptide0 [oryzae_c] + Se-Methylselenocysteine0 [oryzae_c] + 0.01 oryzae_rxn06817_oryzae_c0_oryzae_c upper bound [fraction_reaction] <=> Peptide0 [oryzae_c] + 5-L-Glutamyl-Se-methylselenocysteine0 [oryzae_c] + 0.01 oryzae_rxn06817_oryzae_c0_oryzae_c lower bound [fraction_reaction]
   Genes: oryzae_NC_016616_1_417940_419514

6. (5-Glutamyl)-peptide:amino-acid 5-glutamyltransferase, EC 2.3.2.2
   Leukotriene C40 [oryzae_c] + Amino acid0 [oryzae_c] + 0.01 oryzae_rxn11577_oryzae_c0_oryzae_c upper bound [fraction_reaction] <=> LTD40 [oryzae_c] + 5-L-Glutamyl amino acid0 [oryzae_c] + 0.01 oryzae_rxn11577_oryzae_c0_oryzae_c lower bound [fraction_reaction]
   Genes: oryzae_NC_016616_1_417940_419514

7. leukotriene-C4 hydrolase, EC 2.3.2.2
   H2O0 [oryzae_c] + Leukotriene C40 [oryzae_c] + 0.01 oryzae_rxn02727_oryzae_c0_oryzae_c upper bound [fraction_reaction] <=> L-Glutamate0 [oryzae_c] + LTD40 [oryzae_c] + 0.01 oryzae_rxn02727_oryzae_c0_oryzae_c lower bound [fraction_reaction]
   Genes: oryzae_NC_016616_1_417940_419514

8. (5-Glutamyl)-peptide:amino-acid 5-glutamyltransferase, EC 2.3.2.2
   L-Glutamate0 [oryzae_c] + L-3-Cyanoalanine0 [oryzae_c] + 0.01 oryzae_r0648_oryzae_c upper bound [fraction_reaction] <=> H2O0 [oryzae_c] + gamma-Glutamyl-betayanoalanine0 [oryzae_c] + 0.01 oryzae_r0648_oryzae_c lower bound [fraction_reaction]
   Genes: oryzae_NC_016616_1_417940_419514

9. glutathione gamma-glutamylaminopeptidase, EC 3.4.19.13
   H2O0 [oryzae_c] + GSH0 [oryzae_c] + 0.01 oryzae_GGTAe2_oryzae_c upper bound [fraction_reaction] => L-Glutamate0 [oryzae_c] + Cys-Gly0 [oryzae_c]
   Genes: oryzae_NC_016616_1_417940_419514

10. gamma-glutamyltranspeptidase family protein, EC 2.3.2.2
   H+0 [oryzae_c] + L-Glutamate0 [oryzae_c] + L-3-Cyanoalanine0 [oryzae_c] + 0.01 oryzae_rxn02792_oryzae_c0_oryzae_c upper bound [fraction_reaction] => H2O0 [oryzae_c] + CO20 [oryzae_c] + gamma-Glutamyl-3-aminopropiononitrile0 [oryzae_c]
   Genes: oryzae_NC_016616_1_417940_419514

11. gamma-Glutamyl-beta-aminopropiononitrile amidohydrolase, EC 2.3.2.2
   L-Glutamate0 [oryzae_c] + 3-Aminopropiononitrile0 [oryzae_c] + 0.01 oryzae_rxn14123_oryzae_c0_oryzae_c upper bound [fraction_reaction] <=> H2O0 [oryzae_c] + gamma-Glutamyl-3-aminopropiononitrile0 [oryzae_c] + 0.01 oryzae_rxn14123_oryzae_c0_oryzae_c lower bound [fraction_reaction]
   Genes: oryzae_NC_016616_1_417940_419514

Genes: oryzae_NC_016616_1_417940_419514, oryzae_NC_016616_1_723757_722249